One subsystem of Achromobacter xylosoxidans GCA_013413495.1 (cristalzucsd/Achromobacter_xylosoxidans), a genome-scale metabolic model of Achromobacter xylosoxidans: 5 reactions and 5 genes.
The model file names no subsystems; reactions are grouped by the subsystem or pathway that their identifiers have in BiGG, VMH, KEGG or MetaCyc, so a group may be only a fragment of its pathway.

- ATP + (R)-Glycerate -> H+ + 3-Phospho-D-glycerate + ADP in the cytoplasm. Glycerate kinase (EC 2.7.1.31), encoded by G_NYS13090__46__1 [NYS13090.1]. Rhea 23518, 23519; KEGG R01514; MetaNetX MNXR100328.
- H+ + Dehydroglycine + H2O -> Glyoxylate + Ammonium in the cytoplasm. Dehydroglycine Hydratase, encoded by G_NYS15830__46__1 [NYS15830.1].
- H+ + Glyoxylate + Nicotinamide adenine dinucleotide - reduced -> Glycolate + Nicotinamide adenine dinucleotide in the cytoplasm. Glycolate dehydrogenase (NAD) (EC 1.1.1.79, 1.1.1.26, 1.1.1.29), encoded by G_NYS11981__46__1 [NYS11981.1] or G_NYS15816__46__1 [NYS15816.1]. Rhea 18231, 18230; KEGG R00717; MetaNetX MNXR100331.
- H+ + Glyoxylate + Nicotinamide adenine dinucleotide phosphate - reduced -> Glycolate + Nicotinamide adenine dinucleotide phosphate in the cytoplasm. Glycolate dehydrogenase (NADP) (EC 1.1.1.79), encoded by G_NYS11981__46__1 [NYS11981.1] or G_NYS15816__46__1 [NYS15816.1]. Rhea 10995, 10994; KEGG R00465; MetaNetX MNXR100332.
- H+ + 2 Glyoxylate -> 2-Hydroxy-3-oxopropanoate + CO2 in the cytoplasm. Glyoxalate carboligase (EC 4.1.1.47), encoded by G_NYS13977__46__1 [NYS13977.1]. Rhea 10138, 10139; KEGG R00013; MetaNetX MNXR100303.

Genes: G_NYS11981__46__1, G_NYS15816__46__1, G_NYS13090__46__1, G_NYS15830__46__1, G_NYS13977__46__1

Subsystem: Glyoxylate Metabolism